One subsystem of Path2Models BMID000000141149, a genome-scale metabolic model of Streptococcus pyogenes serotype M3 (strain ATCC BAA-595 / MGAS315): 5 reactions and 4 genes.
The model assigns no subsystems; reactions are grouped by the KEGG pathway of their KEGG reaction, so a group may be only a fragment of its pathway. Arrows are two-way because the pipeline did not curate directions.

1. D-glyceraldehyde-3-phosphate aldose-ketose-isomerase, EC 5.3.1.1
   glycerone phosphate <=> D-glyceraldehyde 3-phosphate  (intracellular)
   Genes: SpyM3_0433 or MetaCyc_GJDL_489_MONOMER
   KEGG R01015

2. 1D-myo-Inositol 4-phosphate phosphohydrolase, EC 3.1.3.25
   H2O + 1D-myo-inositol 4-phosphate(2-) <=> myo-inositol + phosphate  (intracellular)
   Genes: SpyM3_0883 or MetaCyc_GJDL_944_MONOMER
   KEGG R01186

3. 1D-myo-Inositol 3-phosphate phosphohydrolase, EC 3.1.3.25
   H2O + 1D-myo-inositol 3-phosphate(2-) <=> myo-inositol + phosphate  (intracellular)
   Genes: SpyM3_0883 or MetaCyc_GJDL_944_MONOMER
   KEGG R01187

4. 1D-myo-Inositol 1-phosphate phosphohydrolase, EC 3.1.3.25
   H2O + 1D-myo-inositol 1-phosphate(2-) <=> myo-inositol + phosphate  (intracellular)
   Genes: SpyM3_0883
   KEGG R01185

5. 1D-myo-inositol-3-phosphate lyase (isomerizing), EC 5.5.1.4
   beta-D-glucose 6-phosphate(2-) <=> 1D-myo-inositol 3-phosphate(2-)  (intracellular)
   KEGG R07324

Genes: SpyM3_0433, MetaCyc_GJDL_489_MONOMER, SpyM3_0883, MetaCyc_GJDL_944_MONOMER

Subsystem: Inositol phosphate metabolism